Cardiolipin Biosynthesis CL(12:0/16:0/16:0/28:0) (SMP0006372, PW007170)

Organism: Saccharomyces cerevisiae
Category: Metabolic

Description:
The biosynthesis of cardiolipin (CL) begins in the endoplasmic reticulum. Glycerone phosphate interacts with an NADPH resulting in the release of NADP and glycerol 3-phosphate. Glycerol 3-phosphate reacts with glycerol-3-phosphate O-acyltransferase resulting in the release of 1-acyl-sn-glycerol 3-phosphate (lysophosphatidic acid or LysoPA). The resulting compound reacts with an acyl-CoA via lysophosphatidate acyltransferase, resulting in the release of a phosphatidic acid (PA or 1,2-diacyl-sn-glycerol 3-phosphate). Phosphatidic acid is transported to the mitochondrial outer membrane. Once in, it gets transported into the mitochondrial inner membrane. The phosphatidic acid reacts with cytidine triphosphate through a phosphatidate cytidyltransferase resulting in the release of a CDP-diacylglycerol (CDP-DG). The resulting compound reacts with a glycerol 3-phosphate through a CDP-diacylglycerol-glycerol-3-phosphate 3-phosphatidyltransferase resulting in the release of cytidine monophosphate and phosphatidylglycerophosphate (PGP). PGP reacts with phosphatidylglycerophosphatase GEP4 resulting in the release of phosphatidylglycerol (PG). PG reacts with a CDP-DG through a cardiolipin synthase resulting in the release of CL and cytidine monophosphate. Cardiolipin remodelling begins with the removal of an acyl chain to form 1-monolysocardiolipin (1-MLCL) via the lipase Cld1p. This is followed by the enzyme Taz1p transferring an acyl chain from a phospholipid (e.g. phosphatidylcholine) to reform cardiolipin.

Proteins:
Glycerol-3-phosphate O-acyltransferase 2 (GPT2, P36148); Glycerol-3-phosphate O-acyltransferase 1 (SCT1, P32784); acyl-CoA:lyso-phospholipid acyltransferase (ALE1, Q08548); Probable 1-acyl-sn-glycerol-3-phosphate acyltransferase (SLC1, P33333); Lipase 4 (TGL4, P36165); Lysophosphatidic acid:oleoyl-CoA acyltransferase 1 (LOA1, Q06508); Lipase 5 (TGL5, Q12043); CDP-diacylglycerol--glycerol-3-phosphate 3-phosphatidyltransferase (PGS1, P25578); Phosphatidate cytidylyltransferase, mitochondrial (TAM41, P53230); Phosphatidylglycerophosphatase GEP4, mitochondrial (GEP4, P38812); Protein UPS1, mitochondrial (UPS1, Q05776); Mitochondrial distribution and morphology protein 34 (MDM34, P53083); Phosphatidate cytidylyltransferase (CDS1, P38221); Mitochondrial distribution and morphology protein 35 (MDM35, O60200); Maintenance of mitochondrial morphology protein 1 (MMM1, P41800); Mitochondrial distribution and morphology protein 10 (MDM10, P18409); Mitochondrial distribution and morphology protein 12 (MDM12, Q92328); Cardiolipin synthase (CMP-forming) (CRD1, Q07560); lipase Cldp1 (CENPK1137D_3078, N1P9W4); transacylase Taz1p (CENPK1137D_1833, N1NWI7)

Metabolites:
(2E)-Hexadecenoyl-CoA; 1-MLCL(0:0/12:0/16:0/16:0); 1-palmitoylglycerol 3-phosphate; 2-MLCL(12:0/16:0/16:0/0:0); CDP-DG(12:0/16:0); CDP-DG(16:0/28:0); CL(12:0/16:0/16:0/28:0); Coenzyme A; Cytidine monophosphate; Cytidine triphosphate; Glycerol 3-phosphate; Glycerone phosphate; Hydrogen Ion; NADP; NADPH; PA(12:0/16:0); PG(16:0/16:0); PGP(16:0/16:0); Palmityl-CoA; Phosphate; Pyrophosphate; Water

Reactions:
1. Hydrogen Ion + Glycerone phosphate + NADPH => NADP + Glycerol 3-phosphate
2. (2E)-Hexadecenoyl-CoA + Glycerol 3-phosphate => Coenzyme A + 1-palmitoylglycerol 3-phosphate; catalyst: Glycerol-3-phosphate O-acyltransferase (GPT2, SCT1)
3. Palmityl-CoA + 1-palmitoylglycerol 3-phosphate => Coenzyme A + PA(12:0/16:0); catalyst: oleoyl-CoA: lysophosphatidate acyltransferase (LOA1, ALE1, TGL4, SLC1, TGL5)
4. Transport: PA(12:0/16:0) [Mitochondrial Outer Membrane] => PA(12:0/16:0) [Inner Membrane]; transporter: Ups1/Mdm35p heterodimer (UPS1, MDM35)
5. Transport: PA(12:0/16:0) [Endoplasmic Reticulum] => PA(12:0/16:0) [Mitochondrial Outer Membrane]; transporter: ERMES COMPLEX (MMM1, MDM12, MDM10, MDM34)
6. PA(12:0/16:0) + Cytidine triphosphate + Hydrogen Ion => CDP-DG(12:0/16:0) + Pyrophosphate; catalyst: Phosphatidate cytidylyltransferase (CDS1, TAM41); EC 2.7.7.41
7. CDP-DG(12:0/16:0) + Glycerol 3-phosphate => Cytidine monophosphate + PGP(16:0/16:0) + Hydrogen Ion; catalyst: CDP-diacylglycerol--glycerol-3-phosphate 3-phosphatidyltransferase (PGS1); EC 2.7.8.5
8. Water + PGP(16:0/16:0) => PG(16:0/16:0) + Phosphate; catalyst: Phosphatidylglycerophosphatase GEP4, mitochondrial (GEP4); EC 3.1.3.27
9. PG(16:0/16:0) + CDP-DG(16:0/28:0) => Cytidine monophosphate + Hydrogen Ion + CL(12:0/16:0/16:0/28:0); catalyst: Cardiolipin synthase (CMP-forming) (CRD1); EC 2.7.8.41
10. CL(12:0/16:0/16:0/28:0) => CL(12:0/16:0/16:0/28:0) (the change is not specified)
11. CL(12:0/16:0/16:0/28:0) => 1-MLCL(0:0/12:0/16:0/16:0); catalyst: lipase Cldp1 (CENPK1137D_3078)
12. 1-MLCL(0:0/12:0/16:0/16:0) => 2-MLCL(12:0/16:0/16:0/0:0)
13. 2-MLCL(12:0/16:0/16:0/0:0) => 2-MLCL(12:0/16:0/16:0/0:0) (the change is not specified)
14. 2-MLCL(12:0/16:0/16:0/0:0) => CL(12:0/16:0/16:0/28:0); catalyst: transacylase Taz1p (CENPK1137D_1833)